One subsystem of Streptomyces coelicolor A3(2) SEED model (ModelSEED/ProjectNotebooks), a genome-scale metabolic model of Streptomyces coelicolor A3(2): 15 reactions and 12 genes.

1. 5-methyltetrahydrofolate:NAD+ oxidoreductase, EC 1.5.1.20
   NAD + 5-Methyltetrahydrofolate <=> NADH + H+ + 5-10-Methylenetetrahydrofolate  (cytosol)
   Genes: peg.2069

2. 5-methyltetrahydrofolate:NADP+ oxidoreductase, EC 1.5.1.20
   NADP + 5-Methyltetrahydrofolate <=> NADPH + H+ + 5-10-Methylenetetrahydrofolate  (cytosol)
   Genes: peg.2069

3. L-Homoserine:NADP+ oxidoreductase, EC 1.1.1.3
   NADP + L-Homoserine <=> NADPH + H+ + L-Aspartate4-semialdehyde  (cytosol)
   Genes: peg.394 or peg.5306

4. ATP:L-homoserine O-phosphotransferase, EC 2.7.1.39
   ATP + L-Homoserine <=> ADP + O-Phospho-L-homoserine  (cytosol)
   Genes: peg.5308

5. 5-Methyltetrahydropteroyltri-L-glutamate:L-homocysteine, EC 2.1.1.14
   Homocysteine + 5-Methyltetrahydropteroyltri-L-glutamate <=> L-Methionine + Tetrahydropteroyltri-L-glutamate  (cytosol)
   Genes: peg.952

6. ATP:L-methione S-adenosyltransferase, EC 2.5.1.6
   H2O + ATP + L-Methionine => Phosphate + PPi + S-Adenosyl-L-methionine  (cytosol)
   Genes: peg.1443

7. S-Adenosyl-L-methionine:L-homocysteine S-methyltransferase, EC 2.1.1.10
   S-Adenosyl-L-methionine + Homocysteine => S-Adenosyl-homocysteine + L-Methionine + H+  (cytosol)
   Genes: peg.6082

8. S-Adenosyl-L-homocysteine hydrolase, EC 3.3.1.1
   H2O + S-Adenosyl-homocysteine <=> Homocysteine + Adenosine  (cytosol)
   Genes: peg.2985

9. L-Serine hydro-lyase (adding homocysteine), EC 4.2.1.22
   L-Serine + Homocysteine <=> H2O + Cystathionine  (cytosol)
   Genes: peg.3039

10. O-Acetyl-L-homoserine succinate-lyase (adding cysteine), EC 2.5.1.49
   L-Cysteine + O-Acetyl-L-homoserine <=> Acetate + H+ + Cystathionine  (cytosol)
   Genes: peg.4913

11. L-Cystathionine Lysteine-lyase (deaminating), EC 4.4.1.1
   H2O + Cystathionine => NH3 + L-Cysteine + 2-Oxobutyrate  (cytosol)
   Genes: peg.3877

12. L-Cysteine L-homocysteine-lyase (deaminating), EC 4.4.1.1
   H2O + L-Cysteine => NH3 + Pyruvate + H2S  (cytosol)
   Genes: peg.3877

13. O-Succinyl-L-homoserine succinate-lyase (adding cysteine), EC 2.5.1.48
   Succinate + H+ + Cystathionine <=> L-Cysteine + O-Succinyl-L-homoserine  (cytosol)
   Genes: peg.4913

14. O-Succinyl-L-homoserine succinate-lyase (adding cysteine), EC 2.5.1.48
   H2O + O-Succinyl-L-homoserine => NH3 + Succinate + H+ + 2-Oxobutyrate  (cytosol)
   Genes: peg.4913

15. 5-Methyltetrahydrofolate:L-homocysteine S-methyltransferase, EC 2.1.1.13
   Homocysteine + 5-Methyltetrahydrofolate <=> L-Methionine + Tetrahydrofolate  (cytosol)
   Genes: peg.1624

Genes: peg.2069, peg.952, peg.394, peg.5306, peg.4913, peg.3877, peg.5308, peg.1443, peg.3039, peg.2985, peg.1624, peg.6082

Subsystem: Methionine Biosynthesis